1550024.413 (emmamglass/ProbioticsAndWomensHealth): Aminobenzoate degradation
Organism: Ruthenibacterium lactatiformans
5 reactions and 6 genes.
The model file names no subsystems; reactions are grouped by the subsystem or pathway that their identifiers have in BiGG, VMH, KEGG or MetaCyc, so a group may be only a fragment of its pathway.
Identifiers like vei:Veis_0353 are KEGG genes, often of other species, which seem to stand in for this genome's matching genes.

- Benzamide + H2O → NH3 + Benzoate in the cytosol. Acylamide aminohydrolase (EC 3.5.1.4), encoded by vei:Veis_0353 or lagg:B0E33_10030.
- Vanillin + H2O + NAD ⇌ Vanillate + NADH + 2 H+ in the cytosol. vanillin:NAD oxidoreductase (EC 1.2.1.67), encoded by pstg:E8M01_18255.
- 4-Nitrophenyl phosphate + H2O ⇌ Phosphate + PNP in the cytosol. 4-Nitrophenylphosphatase (EC 3.1.3.1, 3.1.3.2, 3.1.3.41), encoded by abat:CFX1CAM_1974.
- PNP + NADH + O2 + H+ ⇌ 4-Nitrocatechol + NAD + H2O in the cytosol. 4-nitrophenol,NADH:oxygen oxidoreductase (2-hydroxylating) (EC 1.14.13.29), encoded by src:M271_49830.
- (S)-Mandelate + FMN ⇌ Benzoylformate + FMNH2 in the cytosol. (S)-2-Hydroxy-2-Phenylacetate:Acceptor 2-Oxidoreductase (EC 1.1.99.31), encoded by bhm:D558_0941.